A KEGG organism pathway
Organism: Methanosarcina sp. WWM596 (Prokaryotes > Archaea > Methanobacteriota > Methanosarcina)
Projected from a reference pathway through KEGG orthologs, so not all of it need apply to this organism.

## Reactions
- D-Glucose 1-phosphate => dTDP-glucose. dTTP + D-Glucose 1-phosphate <=> Diphosphate + dTDP-glucose (R02328, EC 2.7.7.24). Catalysed by glucose-1-phosphate thymidylyltransferase: MSWHS_1990, MSWHS_2964; UDP-N-acetylglucosamine diphosphorylase / glucose-1-phosphate thymidylyltransferase / UDP-N-acetylgalactosamine diphosphorylase / glucosamine-1-phosphate N-acetyltransferase / galactosamine-1-phosphate N-acetyltransferase: MSWHS_2961.
- dTDP-glucose => dTDP-4-oxo-6-deoxy-D-glucose. dTDP-glucose <=> dTDP-4-oxo-6-deoxy-D-glucose + H2O (R06513, EC 4.2.1.46). Catalysed by dTDP-glucose 4,6-dehydratase: MSWHS_1992.

Name of this pathway: Acarbose and validamycin biosynthesis - Methanosarcina sp. WWM596
KEGG pathway meq00525
Class: Metabolism > Biosynthesis of other secondary metabolites
